Exchange and demand reactions in an organism or community that the file does not name
Subsystem of finalModels (diCenzo-GC/S_meliloti_pSymA_swapping), a genome-scale metabolic model of an organism or community that the file does not name. It holds 292 reactions.

Boundary reactions, cytosol, both ways: Decanoate; tRNA(Tyr); tRNA(Ala); tRNA(Arg); tRNA(Asn); tRNA(Asp); tRNA(Cys); tRNA(Gln); tRNA-Glu; tRNA(Gly); tRNA(His); tRNA(Ile); tRNA(Leu); tRNA(Lys); tRNA(Met); tRNA(Phe); tRNA(Pro); tRNA(Ser); tRNA(Thr); tRNA(Trp); tRNA(Val); tetradecenoate; Biomass; glycogen(n-1).
Boundary reactions, extracellular space, both ways: Pyruvate; L-Glutamate; 2-Oxoglutarate; Acetate; Glycine; L-Alanine; Glyoxalate; Formate; L-Glutamine; L-Serine; L-Tryptophan; L-Phenylalanine; L-Tyrosine; D-fructose-6-phosphate; Sucrose; D-glucose-6-phosphate; D-Fructose; L-Cysteine; Glucose-1-phosphate; 2-Oxobutyrate; Glycerol; Galactose; D-Alanine; L-Inositol; N-Acetyl-D-glucosamine; Adenine; L-Asparagine; 4-Hydroxybenzoate; D-Mannose; Glycolate; Propionate; Acetoacetate; 5-Methylthioadenosine; Thymine; Agmatine; Glycogen; Glycerone; CELB; L-Lactate; L-Threonine; Aminoethanol; Glucuronate; Hydroxylamine; Oxalate; Adenosine; Thymidine; D-Arabinose; D-Glutamate; Methanamine; Protocatechuate; Guanine; LACT; Butyrate; L-Sorbose; L-Homoserine; Neu5Ac; Inosine; Quinate; Uridine; Carnitine; Citrulline; GLUM; D-Galacturonate; GABA; Urate; Xylitol; Malonate; Guanosine; Histamine; D-Mannitol; D-Aspartate; 5-Aminopentanoate; ACTN; Ribitol; Cytidine; Tyramine; Formamide; Itaconate; Melitose; D-Malate; Phycite; L-Rhamnose; L-Lyxitol; meso-Tartrate; Deoxyadenosine; 1,2-Propanediol; N-Acetyl-L-glutamate; 4-Hydroxyphenylacetate; N-Acetyl-D-mannosamine; N2; D-Lysine; D-Serine; D-Proline; Sorbitol; D-Tagatose; Ethylamine; SALC; Citramalate; D-Glucarate; D-Threonine; Tartrate; 4-Hydroxybutanoate; Gynesine; D-Fucose; L-Fucose; TRHL; (R)-3-Hydroxybutanoate; N-Acetyl-D-chondrosamine; trans-4-Hydroxy-L-proline; Homocitrate; Methane; Salicin; D-Allose; L-Lyxose; Decanoate; Hexanoate; Stachyose; Dulcose; Palatinose; Xanthosine; Mucic acid; 5-Oxoproline; D-Lyxitol; D-Asparagine; 3-Oxalomalate; Citraconate; D-Chondrosamine; (S)-2-Aminobutanoate; Epsilcapramine; Isobutylamine; BDOH; D-Galactono-1,4-lactone; cis-4-Hydroxy-D-proline; Ciliatine; D-Mannosamine; Methyl beta-D-galactoside; Glucosaminate; Octopamine; Phenethylamine; Melibiose; 2-Hydroxybutyrate; Ursin; Ferrichrome; Ectoine; Acetamide; 2-Oxovalerate; D-Valine; D-Psicose; Biuret; Lactulose.
Boundary reactions, extracellular space, both ways: Gentiobiose; Melezitose; sebacate; Amygdalin; Stachydrine; Lactitol dihydrate; D-Carnitine; Molybdate; Dextrin; Pectin; Inulin; b-Methyl-D-Glucoside; H2; Mannan; Chondroitin 6-sulfate; Laminarin; Gelatin; Tween 20; Tween 80; 5-Hydroxyectoine; 4-Hydroxy-benzylalcohol; methylglucoside; cpdFixed; H2O; O2; Phosphate; CO2; PPi; NH3; D-Glucose; Mn2+; Zn2+; Succinate; L-Lysine; L-Aspartate; Sulfate; L-Arginine; Cu2+; L-Methionine; Ca2+; Ornithine; H+; Urea; Nitrite; Glycerol-3-phosphate; Uracil; Choline; Cl-; BIOT; D-Ribose; Fumarate; L-Leucine; Putrescine; L-Histidine; L-Proline; L-Malate; Citrate; Co2+; Xylose; L-Valine; Maltose; K+; Nitrate; Taurine; GLCN; L-Arabinose; HYXN; Mg; Spermidine; H2S2O3; Thiamin; Cytosine; XAN; L-Isoleucine; L-Cysteate; Hg2+; BET; Cbl; D-Methionine; Na+; Cd2+; Cys-Gly; Allantoin; Thyminose; Amylotriose; Maltohexaose; L-Methionine S-oxide; Isethionate; Phenylpropanoate; Fe(III)dicitrate; Pb; methanesulfonate; Sulfoacetate; Fe2+; fe3; MOPS; L-methionine R-oxide; hexanesulfonate; ethanesulfonate; Gly-Gln; gly-asn-L; ala-L-Thr-L; Ala-Leu; Ala-His; L-alanylglycine; ala-L-glu-L; Ala-Gln; gly-pro-L; gly-asp-L; met-L-ala-L; Gly-Met; gly-glu-L; ala-L-asp-L; butanesulfonate; Gly-Cys; Gly-Leu; Gly-Phe; Gly-Tyr.